A KEGG organism pathway
Organism: Fibrella sp. ES10-3-2-2 (Prokaryotes > Bacteria > Bacteroidota > Fibrella) (part 1 of 8)
Projected from a reference pathway through KEGG orthologs, so not all of it need apply to this organism.

Reaction sequence 1
1. Acetyl-[acyl-carrier protein] + Malonyl-[acyl-carrier protein] <=> Acetoacetyl-[acp]. Acetyl-[acyl-carrier protein] + Malonyl-[acyl-carrier protein] <=> Acetoacetyl-[acp] + CO2 + Acyl-carrier protein (R04355, EC 2.3.1.179). Catalysed by 3-oxoacyl-[acyl-carrier-protein] synthase II: A6C57_05760.
2. Acetoacetyl-[acp] <=> (3R)-3-Hydroxybutanoyl-[acyl-carrier protein]. (3R)-3-Hydroxybutanoyl-[acyl-carrier protein] + NADP+ <=> Acetoacetyl-[acp] + NADPH + H+ (R04533, EC 1.1.1.100). Catalysed by 3-oxoacyl-[acyl-carrier protein] reductase: A6C57_08070, A6C57_10110, A6C57_19785.
3. (3R)-3-Hydroxybutanoyl-[acyl-carrier protein] <=> But-2-enoyl-[acyl-carrier protein]. (3R)-3-Hydroxybutanoyl-[acyl-carrier protein] <=> But-2-enoyl-[acyl-carrier protein] + H2O (R04428, EC 4.2.1.59). Catalysed by UDP-3-O-[3-hydroxymyristoyl] N-acetylglucosamine deacetylase / 3-hydroxyacyl-[acyl-carrier-protein] dehydratase: A6C57_24990.
4. But-2-enoyl-[acyl-carrier protein] <=> Butyryl-[acp]. Butyryl-[acp] + NAD+ <=> But-2-enoyl-[acyl-carrier protein] + NADH + H+ (R04429, EC 1.3.1.9). Catalysed by enoyl-[acyl-carrier protein] reductase I: A6C57_02870. Alternatively: Butyryl-[acp] + NADP+ <=> But-2-enoyl-[acyl-carrier protein] + NADPH + H+ (R04430, EC 1.3.1.10). Catalysed by enoyl-[acyl-carrier protein] reductase I: A6C57_02870.
5. Butyryl-[acp] + Malonyl-[acyl-carrier protein] <=> 3-Oxohexanoyl-[acp]. Butyryl-[acp] + Malonyl-[acyl-carrier protein] <=> 3-Oxohexanoyl-[acp] + CO2 + Acyl-carrier protein (R04952, EC 2.3.1.179). Catalysed by 3-oxoacyl-[acyl-carrier-protein] synthase II: A6C57_05760.
6. 3-Oxohexanoyl-[acp] <=> (3R)-3-Hydroxyhexanoyl-[acyl-carrier protein]. (3R)-3-Hydroxyhexanoyl-[acyl-carrier protein] + NADP+ <=> 3-Oxohexanoyl-[acp] + NADPH + H+ (R04953, EC 1.1.1.100). Catalysed by 3-oxoacyl-[acyl-carrier protein] reductase: A6C57_08070, A6C57_10110, A6C57_19785.
7. (3R)-3-Hydroxyhexanoyl-[acyl-carrier protein] <=> trans-Hex-2-enoyl-[acp]. (3R)-3-Hydroxyhexanoyl-[acyl-carrier protein] <=> trans-Hex-2-enoyl-[acp] + H2O (R04954, EC 4.2.1.59). Catalysed by UDP-3-O-[3-hydroxymyristoyl] N-acetylglucosamine deacetylase / 3-hydroxyacyl-[acyl-carrier-protein] dehydratase: A6C57_24990.
8. trans-Hex-2-enoyl-[acp] <=> Hexanoyl-[acp]. Hexanoyl-[acp] + NAD+ <=> trans-Hex-2-enoyl-[acp] + NADH + H+ (R04955, EC 1.3.1.9). Catalysed by enoyl-[acyl-carrier protein] reductase I: A6C57_02870. Alternatively: Hexanoyl-[acp] + NADP+ <=> trans-Hex-2-enoyl-[acp] + NADPH + H+ (R04956, EC 1.3.1.10). Catalysed by enoyl-[acyl-carrier protein] reductase I: A6C57_02870.
9. Hexanoyl-[acp] + Malonyl-[acyl-carrier protein] <=> 3-Oxooctanoyl-[acp]. Hexanoyl-[acp] + Malonyl-[acyl-carrier protein] <=> 3-Oxooctanoyl-[acp] + CO2 + Acyl-carrier protein (R04957, EC 2.3.1.179). Catalysed by 3-oxoacyl-[acyl-carrier-protein] synthase II: A6C57_05760.
10. 3-Oxooctanoyl-[acp] <=> (3R)-3-Hydroxyoctanoyl-[acyl-carrier protein]. (3R)-3-Hydroxyoctanoyl-[acyl-carrier protein] + NADP+ <=> 3-Oxooctanoyl-[acp] + NADPH + H+ (R04536, EC 1.1.1.100). Catalysed by 3-oxoacyl-[acyl-carrier protein] reductase: A6C57_08070, A6C57_10110, A6C57_19785.
11. (3R)-3-Hydroxyoctanoyl-[acyl-carrier protein] <=> trans-Oct-2-enoyl-[acp]. (3R)-3-Hydroxyoctanoyl-[acyl-carrier protein] <=> trans-Oct-2-enoyl-[acp] + H2O (R04537, EC 4.2.1.59). Catalysed by UDP-3-O-[3-hydroxymyristoyl] N-acetylglucosamine deacetylase / 3-hydroxyacyl-[acyl-carrier-protein] dehydratase: A6C57_24990.
12. trans-Oct-2-enoyl-[acp] <=> Octanoyl-[acp]. Octanoyl-[acp] + NAD+ <=> trans-Oct-2-enoyl-[acp] + NADH + H+ (R04958, EC 1.3.1.9). Catalysed by enoyl-[acyl-carrier protein] reductase I: A6C57_02870. Alternatively: Octanoyl-[acp] + NADP+ <=> trans-Oct-2-enoyl-[acp] + NADPH + H+ (R04959, EC 1.3.1.10). Catalysed by enoyl-[acyl-carrier protein] reductase I: A6C57_02870.
13. Octanoyl-[acp] + Malonyl-[acyl-carrier protein] <=> 3-Oxodecanoyl-[acp]. Octanoyl-[acp] + Malonyl-[acyl-carrier protein] <=> 3-Oxodecanoyl-[acp] + CO2 + Acyl-carrier protein (R04960, EC 2.3.1.179). Catalysed by 3-oxoacyl-[acyl-carrier-protein] synthase II: A6C57_05760.
14. 3-Oxodecanoyl-[acp] <=> (3R)-3-Hydroxydecanoyl-[acyl-carrier protein]. (3R)-3-Hydroxydecanoyl-[acyl-carrier protein] + NADP+ <=> 3-Oxodecanoyl-[acp] + NADPH (R04534, EC 1.1.1.100). Catalysed by 3-oxoacyl-[acyl-carrier protein] reductase: A6C57_08070, A6C57_10110, A6C57_19785.
15. (3R)-3-Hydroxydecanoyl-[acyl-carrier protein] <=> trans-Dec-2-enoyl-[acp]. (3R)-3-Hydroxydecanoyl-[acyl-carrier protein] <=> trans-Dec-2-enoyl-[acp] + H2O (R04535, EC 4.2.1.59). Catalysed by UDP-3-O-[3-hydroxymyristoyl] N-acetylglucosamine deacetylase / 3-hydroxyacyl-[acyl-carrier-protein] dehydratase: A6C57_24990.
16. trans-Dec-2-enoyl-[acp] <=> Decanoyl-[acp]. Decanoyl-[acp] + NAD+ <=> trans-Dec-2-enoyl-[acp] + NADH + H+ (R04961, EC 1.3.1.9). Catalysed by enoyl-[acyl-carrier protein] reductase I: A6C57_02870. Alternatively: Decanoyl-[acp] + NADP+ <=> trans-Dec-2-enoyl-[acp] + NADPH + H+ (R04962, EC 1.3.1.10). Catalysed by enoyl-[acyl-carrier protein] reductase I: A6C57_02870.
17. Decanoyl-[acp] + Malonyl-[acyl-carrier protein] <=> 3-Oxododecanoyl-[acp]. Decanoyl-[acp] + Malonyl-[acyl-carrier protein] <=> 3-Oxododecanoyl-[acp] + CO2 + Acyl-carrier protein (R04963, EC 2.3.1.179). Catalysed by 3-oxoacyl-[acyl-carrier-protein] synthase II: A6C57_05760.
18. 3-Oxododecanoyl-[acp] <=> (3R)-3-Hydroxydodecanoyl-[acyl-carrier protein]. (3R)-3-Hydroxydodecanoyl-[acyl-carrier protein] + NADP+ <=> 3-Oxododecanoyl-[acp] + NADPH + H+ (R04964, EC 1.1.1.100). Catalysed by 3-oxoacyl-[acyl-carrier protein] reductase: A6C57_08070, A6C57_10110, A6C57_19785.
19. (3R)-3-Hydroxydodecanoyl-[acyl-carrier protein] <=> trans-Dodec-2-enoyl-[acp]. (3R)-3-Hydroxydodecanoyl-[acyl-carrier protein] <=> trans-Dodec-2-enoyl-[acp] + H2O (R04965, EC 4.2.1.59). Catalysed by UDP-3-O-[3-hydroxymyristoyl] N-acetylglucosamine deacetylase / 3-hydroxyacyl-[acyl-carrier-protein] dehydratase: A6C57_24990.
20. trans-Dodec-2-enoyl-[acp] <=> Dodecanoyl-[acyl-carrier protein]. Dodecanoyl-[acyl-carrier protein] + NAD+ <=> trans-Dodec-2-enoyl-[acp] + NADH + H+ (R04724, EC 1.3.1.9). Catalysed by enoyl-[acyl-carrier protein] reductase I: A6C57_02870. Alternatively: Dodecanoyl-[acyl-carrier protein] + NADP+ <=> trans-Dodec-2-enoyl-[acp] + NADPH + H+ (R04725, EC 1.3.1.10). Catalysed by enoyl-[acyl-carrier protein] reductase I: A6C57_02870.
21. Dodecanoyl-[acyl-carrier protein] + Malonyl-[acyl-carrier protein] <=> 3-Oxotetradecanoyl-[acp]. Dodecanoyl-[acyl-carrier protein] + Malonyl-[acyl-carrier protein] <=> 3-Oxotetradecanoyl-[acp] + CO2 + Acyl-carrier protein (R04726, EC 2.3.1.179). Catalysed by 3-oxoacyl-[acyl-carrier-protein] synthase II: A6C57_05760.
22. 3-Oxotetradecanoyl-[acp] <=> (3R)-3-Hydroxytetradecanoyl-[acyl-carrier protein]. (3R)-3-Hydroxytetradecanoyl-[acyl-carrier protein] + NADP+ <=> 3-Oxotetradecanoyl-[acp] + NADPH + H+ (R04566, EC 1.1.1.100). Catalysed by 3-oxoacyl-[acyl-carrier protein] reductase: A6C57_08070, A6C57_10110, A6C57_19785.
23. (3R)-3-Hydroxytetradecanoyl-[acyl-carrier protein] <=> trans-Tetradec-2-enoyl-[acp]. (3R)-3-Hydroxytetradecanoyl-[acyl-carrier protein] <=> trans-Tetradec-2-enoyl-[acp] + H2O (R04568, EC 4.2.1.59). Catalysed by UDP-3-O-[3-hydroxymyristoyl] N-acetylglucosamine deacetylase / 3-hydroxyacyl-[acyl-carrier-protein] dehydratase: A6C57_24990.
24. trans-Tetradec-2-enoyl-[acp] <=> Tetradecanoyl-[acp]. Tetradecanoyl-[acp] + NAD+ <=> trans-Tetradec-2-enoyl-[acp] + NADH + H+ (R04966, EC 1.3.1.9). Catalysed by enoyl-[acyl-carrier protein] reductase I: A6C57_02870. Alternatively: Tetradecanoyl-[acp] + NADP+ <=> trans-Tetradec-2-enoyl-[acp] + NADPH + H+ (R04967, EC 1.3.1.10). Catalysed by enoyl-[acyl-carrier protein] reductase I: A6C57_02870.
25. Tetradecanoyl-[acp] + Malonyl-[acyl-carrier protein] <=> 3-Oxohexadecanoyl-[acp]. Tetradecanoyl-[acp] + Malonyl-[acyl-carrier protein] <=> 3-Oxohexadecanoyl-[acp] + CO2 + Acyl-carrier protein (R04968, EC 2.3.1.179). Catalysed by 3-oxoacyl-[acyl-carrier-protein] synthase II: A6C57_05760.
26. 3-Oxohexadecanoyl-[acp] <=> (3R)-3-Hydroxypalmitoyl-[acyl-carrier protein]. (3R)-3-Hydroxypalmitoyl-[acyl-carrier protein] + NADP+ <=> 3-Oxohexadecanoyl-[acp] + NADPH + H+ (R04543, EC 1.1.1.100). Catalysed by 3-oxoacyl-[acyl-carrier protein] reductase: A6C57_08070, A6C57_10110, A6C57_19785.
27. (3R)-3-Hydroxypalmitoyl-[acyl-carrier protein] <=> trans-Hexadec-2-enoyl-[acp]. (3R)-3-Hydroxypalmitoyl-[acyl-carrier protein] <=> trans-Hexadec-2-enoyl-[acp] + H2O (R04544, EC 4.2.1.59). Catalysed by UDP-3-O-[3-hydroxymyristoyl] N-acetylglucosamine deacetylase / 3-hydroxyacyl-[acyl-carrier-protein] dehydratase: A6C57_24990.
28. trans-Hexadec-2-enoyl-[acp] <=> Hexadecanoyl-[acp]. Hexadecanoyl-[acp] + NAD+ <=> trans-Hexadec-2-enoyl-[acp] + NADH + H+ (R04969, EC 1.3.1.9). Catalysed by enoyl-[acyl-carrier protein] reductase I: A6C57_02870. Alternatively: Hexadecanoyl-[acp] + NADP+ <=> trans-Hexadec-2-enoyl-[acp] + NADPH + H+ (R04970, EC 1.3.1.10). Catalysed by enoyl-[acyl-carrier protein] reductase I: A6C57_02870.

Reaction sequence 2
1. Palmitoyl-CoA <=> trans-Hexadec-2-enoyl-CoA. Palmitoyl-CoA + FAD <=> trans-Hexadec-2-enoyl-CoA + FADH2 (R01279, EC 1.3.8.7). Catalysed by acyl-CoA dehydrogenase: A6C57_07115.
2. trans-Hexadec-2-enoyl-CoA <=> (S)-3-Hydroxyhexadecanoyl-CoA. (S)-3-Hydroxyhexadecanoyl-CoA <=> trans-Hexadec-2-enoyl-CoA + H2O (R04738, EC 4.2.1.17). Catalysed by 3-hydroxyacyl-CoA dehydrogenase / enoyl-CoA hydratase / 3-hydroxybutyryl-CoA epimerase: A6C57_06340.
3. (S)-3-Hydroxyhexadecanoyl-CoA <=> 3-Oxopalmitoyl-CoA. (S)-3-Hydroxyhexadecanoyl-CoA + NAD+ <=> 3-Oxopalmitoyl-CoA + NADH + H+ (R04737, EC 1.1.1.35). Catalysed by 3-hydroxyacyl-CoA dehydrogenase / enoyl-CoA hydratase / 3-hydroxybutyryl-CoA epimerase: A6C57_06340; 3-hydroxyacyl-CoA dehydrogenase: A6C57_07900.
4. 3-Oxopalmitoyl-CoA <=> Tetradecanoyl-CoA + Acetyl-CoA. Tetradecanoyl-CoA + Acetyl-CoA <=> CoA + 3-Oxopalmitoyl-CoA (R03991, EC 2.3.1.16). Catalysed by acetyl-CoA acyltransferase: A6C57_08980.
5. Tetradecanoyl-CoA <=> trans-Tetradec-2-enoyl-CoA. Tetradecanoyl-CoA + FAD <=> trans-Tetradec-2-enoyl-CoA + FADH2 (R03990, EC 1.3.8.7). Catalysed by acyl-CoA dehydrogenase: A6C57_07115.
6. trans-Tetradec-2-enoyl-CoA <=> (S)-3-Hydroxytetradecanoyl-CoA. (S)-3-Hydroxytetradecanoyl-CoA <=> trans-Tetradec-2-enoyl-CoA + H2O (R04740, EC 4.2.1.17). Catalysed by 3-hydroxyacyl-CoA dehydrogenase / enoyl-CoA hydratase / 3-hydroxybutyryl-CoA epimerase: A6C57_06340.
7. (S)-3-Hydroxytetradecanoyl-CoA <=> 3-Oxotetradecanoyl-CoA. (S)-3-Hydroxytetradecanoyl-CoA + NAD+ <=> 3-Oxotetradecanoyl-CoA + NADH (R04739, EC 1.1.1.35). Catalysed by 3-hydroxyacyl-CoA dehydrogenase / enoyl-CoA hydratase / 3-hydroxybutyryl-CoA epimerase: A6C57_06340; 3-hydroxyacyl-CoA dehydrogenase: A6C57_07900.
8. 3-Oxotetradecanoyl-CoA <=> Lauroyl-CoA + Acetyl-CoA. Lauroyl-CoA + Acetyl-CoA <=> CoA + 3-Oxotetradecanoyl-CoA (R03858, EC 2.3.1.16). Catalysed by acetyl-CoA acyltransferase: A6C57_08980.
9. Lauroyl-CoA <=> 2-trans-Dodecenoyl-CoA. Lauroyl-CoA + FAD <=> 2-trans-Dodecenoyl-CoA + FADH2 (R03857, EC 1.3.8.7). Catalysed by acyl-CoA dehydrogenase: A6C57_07115.
10. 2-trans-Dodecenoyl-CoA <=> (S)-3-Hydroxydodecanoyl-CoA. (S)-3-Hydroxydodecanoyl-CoA <=> 2-trans-Dodecenoyl-CoA + H2O (R04170, EC 4.2.1.17). Catalysed by 3-hydroxyacyl-CoA dehydrogenase / enoyl-CoA hydratase / 3-hydroxybutyryl-CoA epimerase: A6C57_06340.
11. (S)-3-Hydroxydodecanoyl-CoA <=> 3-Oxododecanoyl-CoA. (S)-3-Hydroxydodecanoyl-CoA + NAD+ <=> 3-Oxododecanoyl-CoA + NADH + H+ (R04741, EC 1.1.1.35). Catalysed by 3-hydroxyacyl-CoA dehydrogenase / enoyl-CoA hydratase / 3-hydroxybutyryl-CoA epimerase: A6C57_06340; 3-hydroxyacyl-CoA dehydrogenase: A6C57_07900.
12. 3-Oxododecanoyl-CoA <=> Decanoyl-CoA + Acetyl-CoA. Decanoyl-CoA + Acetyl-CoA <=> CoA + 3-Oxododecanoyl-CoA (R04742, EC 2.3.1.16). Catalysed by acetyl-CoA acyltransferase: A6C57_08980.
13. Decanoyl-CoA <=> trans-Dec-2-enoyl-CoA. Decanoyl-CoA + FAD <=> trans-Dec-2-enoyl-CoA + FADH2 (R04754, EC 1.3.8.7). Catalysed by acyl-CoA dehydrogenase: A6C57_07115.
14. trans-Dec-2-enoyl-CoA <=> (S)-Hydroxydecanoyl-CoA. (S)-Hydroxydecanoyl-CoA <=> trans-Dec-2-enoyl-CoA + H2O (R04744, EC 4.2.1.17). Catalysed by 3-hydroxyacyl-CoA dehydrogenase / enoyl-CoA hydratase / 3-hydroxybutyryl-CoA epimerase: A6C57_06340.
15. (S)-Hydroxydecanoyl-CoA <=> 3-Oxodecanoyl-CoA. (S)-Hydroxydecanoyl-CoA + NAD+ <=> 3-Oxodecanoyl-CoA + NADH + H+ (R04743, EC 1.1.1.35). Catalysed by 3-hydroxyacyl-CoA dehydrogenase: A6C57_07900.
16. 3-Oxodecanoyl-CoA <=> Octanoyl-CoA + Acetyl-CoA. Octanoyl-CoA + Acetyl-CoA <=> CoA + 3-Oxodecanoyl-CoA (R03778, EC 2.3.1.16). Catalysed by acetyl-CoA acyltransferase: A6C57_08980.
17. Octanoyl-CoA <=> trans-Oct-2-enoyl-CoA. Octanoyl-CoA + FAD <=> trans-Oct-2-enoyl-CoA + FADH2 (R03777, EC 1.3.8.7). Catalysed by acyl-CoA dehydrogenase: A6C57_07115.
18. trans-Oct-2-enoyl-CoA <=> (S)-3-Hydroxyoctanoyl-CoA. (S)-3-Hydroxyoctanoyl-CoA <=> trans-Oct-2-enoyl-CoA + H2O (R04746, EC 4.2.1.17). Catalysed by 3-hydroxyacyl-CoA dehydrogenase / enoyl-CoA hydratase / 3-hydroxybutyryl-CoA epimerase: A6C57_06340.
19. (S)-3-Hydroxyoctanoyl-CoA <=> 3-Oxooctanoyl-CoA. (S)-3-Hydroxyoctanoyl-CoA + NAD+ <=> 3-Oxooctanoyl-CoA + NADH + H+ (R04745, EC 1.1.1.35). Catalysed by 3-hydroxyacyl-CoA dehydrogenase / enoyl-CoA hydratase / 3-hydroxybutyryl-CoA epimerase: A6C57_06340; 3-hydroxyacyl-CoA dehydrogenase: A6C57_07900.
20. 3-Oxooctanoyl-CoA <=> Hexanoyl-CoA + Acetyl-CoA. Hexanoyl-CoA + Acetyl-CoA <=> CoA + 3-Oxooctanoyl-CoA (R04747, EC 2.3.1.16). Catalysed by acetyl-CoA acyltransferase: A6C57_08980.
21. Hexanoyl-CoA <=> trans-Hex-2-enoyl-CoA. Hexanoyl-CoA + FAD <=> trans-Hex-2-enoyl-CoA + FADH2 (R04751, EC 1.3.8.7). Catalysed by acyl-CoA dehydrogenase: A6C57_07115.
22. trans-Hex-2-enoyl-CoA <=> (S)-Hydroxyhexanoyl-CoA. (S)-Hydroxyhexanoyl-CoA <=> trans-Hex-2-enoyl-CoA + H2O (R04749, EC 4.2.1.17). Catalysed by 3-hydroxyacyl-CoA dehydrogenase / enoyl-CoA hydratase / 3-hydroxybutyryl-CoA epimerase: A6C57_06340.
23. (S)-Hydroxyhexanoyl-CoA <=> 3-Oxohexanoyl-CoA. (S)-Hydroxyhexanoyl-CoA + NAD+ <=> 3-Oxohexanoyl-CoA + NADH + H+ (R04748, EC 1.1.1.35). Catalysed by 3-hydroxyacyl-CoA dehydrogenase / enoyl-CoA hydratase / 3-hydroxybutyryl-CoA epimerase: A6C57_06340; 3-hydroxyacyl-CoA dehydrogenase: A6C57_07900.
24. 3-Oxohexanoyl-CoA <=> Butanoyl-CoA + Acetyl-CoA. Acetyl-CoA + Butanoyl-CoA <=> CoA + 3-Oxohexanoyl-CoA (R01177, EC 2.3.1.16, 2.3.1.9). Catalysed by acetyl-CoA C-acetyltransferase: A6C57_06345, A6C57_22905; acetyl-CoA acyltransferase: A6C57_08980.
25. Butanoyl-CoA <=> Crotonoyl-CoA. Butanoyl-CoA + FAD <=> FADH2 + Crotonoyl-CoA (R01175, EC 1.3.8.7). Catalysed by acyl-CoA dehydrogenase: A6C57_07115.
26. Crotonoyl-CoA <=> (S)-3-Hydroxybutanoyl-CoA. (S)-3-Hydroxybutanoyl-CoA <=> Crotonoyl-CoA + H2O (R03026, EC 4.2.1.17). Catalysed by 3-hydroxyacyl-CoA dehydrogenase / enoyl-CoA hydratase / 3-hydroxybutyryl-CoA epimerase: A6C57_06340.
27. (S)-3-Hydroxybutanoyl-CoA <=> Acetoacetyl-CoA. (S)-3-Hydroxybutanoyl-CoA + NAD+ <=> Acetoacetyl-CoA + NADH + H+ (R01975, EC 1.1.1.35). Catalysed by 3-hydroxyacyl-CoA dehydrogenase / enoyl-CoA hydratase / 3-hydroxybutyryl-CoA epimerase: A6C57_06340; 3-hydroxyacyl-CoA dehydrogenase: A6C57_07900.
28. Acetoacetyl-CoA <=> Acetyl-CoA. 2 Acetyl-CoA <=> CoA + Acetoacetyl-CoA (R00238, EC 2.3.1.16, 2.3.1.9). Catalysed by acetyl-CoA C-acetyltransferase: A6C57_06345, A6C57_22905; acetyl-CoA acyltransferase: A6C57_08980.

Reaction sequence 3
1. Acetyl-CoA + Oxaloacetate <=> Citrate. Citrate + CoA <=> Acetyl-CoA + H2O + Oxaloacetate (R00351, EC 2.3.3.1). Catalysed by citrate synthase: gltA (A6C57_11760).
2. Citrate <=> Isocitrate. Citrate <=> cis-Aconitate + H2O (R01325, EC 4.2.1.3). Catalysed by aconitate hydratase A / 2-methylisocitrate dehydratase: A6C57_18405. Then: Isocitrate <=> cis-Aconitate + H2O (R01900, EC 4.2.1.3). Catalysed by aconitate hydratase A / 2-methylisocitrate dehydratase: A6C57_18405. Alternatively: Citrate <=> Isocitrate (R01324, EC 4.2.1.3). Catalysed by aconitate hydratase A / 2-methylisocitrate dehydratase: A6C57_18405.
3. Isocitrate <=> 2-Oxoglutarate. Isocitrate + NADP+ <=> Oxalosuccinate + NADPH + H+ (R01899, EC 1.1.1.42). Catalysed by isocitrate dehydrogenase: A6C57_00770. Then: Oxalosuccinate <=> 2-Oxoglutarate + CO2 (R00268, EC 1.1.1.42). Catalysed by isocitrate dehydrogenase: A6C57_00770. Alternatively: Isocitrate + NADP+ <=> 2-Oxoglutarate + CO2 + NADPH + H+ (R00267, EC 1.1.1.42). Catalysed by isocitrate dehydrogenase: A6C57_00770.
4. 2-Oxoglutarate + Enzyme N6-(lipoyl)lysine => [Dihydrolipoyllysine-residue succinyltransferase] S-succinyldihydrolipoyllysine. 2-Oxoglutarate + Thiamin diphosphate <=> 3-Carboxy-1-hydroxypropyl-ThPP + CO2 (R00621, EC 1.2.4.2). Catalysed by 2-oxoglutarate dehydrogenase E1 component: A6C57_04175. Then: 3-Carboxy-1-hydroxypropyl-ThPP + Enzyme N6-(lipoyl)lysine <=> [Dihydrolipoyllysine-residue succinyltransferase] S-succinyldihydrolipoyllysine + Thiamin diphosphate (R03316, EC 1.2.4.2). Catalysed by 2-oxoglutarate dehydrogenase E1 component: A6C57_04175. Alternatively: 2-Oxoglutarate + Enzyme N6-(lipoyl)lysine <=> [Dihydrolipoyllysine-residue succinyltransferase] S-succinyldihydrolipoyllysine + CO2 (R01700, EC 1.2.4.2). Catalysed by 2-oxoglutarate dehydrogenase E1 component: A6C57_04175.
5. [Dihydrolipoyllysine-residue succinyltransferase] S-succinyldihydrolipoyllysine => Succinyl-CoA + Enzyme N6-(dihydrolipoyl)lysine. Succinyl-CoA + Enzyme N6-(dihydrolipoyl)lysine <=> CoA + [Dihydrolipoyllysine-residue succinyltransferase] S-succinyldihydrolipoyllysine (R02570, EC 2.3.1.61). Catalysed by 2-oxoglutarate dehydrogenase E2 component (dihydrolipoamide succinyltransferase): A6C57_04170, A6C57_17490.
6. Enzyme N6-(dihydrolipoyl)lysine <=> Enzyme N6-(lipoyl)lysine. Enzyme N6-(dihydrolipoyl)lysine + NAD+ <=> Enzyme N6-(lipoyl)lysine + NADH + H+ (R07618, EC 1.8.1.4). Catalysed by dihydrolipoyl dehydrogenase: A6C57_03950, A6C57_04155.
7. Succinyl-CoA <=> Succinate. ATP + Succinate + CoA <=> ADP + Orthophosphate + Succinyl-CoA (R00405, EC 6.2.1.5). Catalysed by succinyl-CoA synthetase alpha subunit: A6C57_16310; succinyl-CoA synthetase beta subunit: sucC (A6C57_15565).
8. Succinate <=> Fumarate. Quinone + Succinate <=> Hydroquinone + Fumarate (R02164, EC 1.3.5.1). Catalysed by succinate dehydrogenase flavoprotein subunit: sdhA (A6C57_07160); succinate dehydrogenase iron-sulfur subunit: A6C57_07165; succinate dehydrogenase cytochrome b subunit: A6C57_07155.
9. Fumarate <=> (S)-Malate. (S)-Malate <=> Fumarate + H2O (R01082, EC 4.2.1.2). Catalysed by fumarate hydratase, class II: fumC (A6C57_20830).
10. (S)-Malate <=> Oxaloacetate. (S)-Malate + NAD+ <=> Oxaloacetate + NADH + H+ (R00342, EC 1.1.1.37). Catalysed by malate dehydrogenase: A6C57_03070. Alternatively: (S)-Malate + Quinone <=> Oxaloacetate + Hydroquinone (R00361, EC 1.1.5.4). Catalysed by malate dehydrogenase (quinone): A6C57_16890.

Reaction sequence 4 (genes listed for only part of it)
1. GTP <=> Formamidopyrimidine nucleoside triphosphate. GTP + H2O <=> Formamidopyrimidine nucleoside triphosphate (R00428, EC 3.5.4.16). Catalysed by GTP cyclohydrolase IA: A6C57_20900.
2. Formamidopyrimidine nucleoside triphosphate <=> 2,5-Diaminopyrimidine nucleoside triphosphate. Formamidopyrimidine nucleoside triphosphate + H2O <=> 2,5-Diaminopyrimidine nucleoside triphosphate + Formate (R05046, EC 3.5.4.16). Catalysed by GTP cyclohydrolase IA: A6C57_20900.
3. 2,5-Diaminopyrimidine nucleoside triphosphate <=> 2,5-Diamino-6-(5'-triphosphoryl-3',4'-trihydroxy-2'-oxopentyl)-amino-4-oxopyrimidine (R05048, EC 3.5.4.16). Catalysed by GTP cyclohydrolase IA: A6C57_20900.
4. 2,5-Diamino-6-(5'-triphosphoryl-3',4'-trihydroxy-2'-oxopentyl)-amino-4-oxopyrimidine <=> 7,8-Dihydroneopterin 3'-triphosphate. 7,8-Dihydroneopterin 3'-triphosphate + H2O <=> 2,5-Diamino-6-(5'-triphosphoryl-3',4'-trihydroxy-2'-oxopentyl)-amino-4-oxopyrimidine (R04639, EC 3.5.4.16). Catalysed by GTP cyclohydrolase IA: A6C57_20900.
5. 7,8-Dihydroneopterin 3'-triphosphate <=> Dihydroneopterin phosphate. Reaction R04638. No gene is listed for this step.
6. Dihydroneopterin phosphate <=> 7,8-Dihydroneopterin. Reaction R04621. No gene is listed for this step.
* Alternative to steps 5-6: 7,8-Dihydroneopterin 3'-triphosphate <=> 7,8-Dihydroneopterin. 7,8-Dihydroneopterin 3'-triphosphate + 3 H2O <=> 7,8-Dihydroneopterin + 3 Orthophosphate (R04620, EC 3.1.3.1). Catalysed by alkaline phosphatase D: A6C57_15795, A6C57_17875.
7. 7,8-Dihydroneopterin <=> 6-(Hydroxymethyl)-7,8-dihydropterin. 7,8-Dihydroneopterin <=> Glycolaldehyde + 6-(Hydroxymethyl)-7,8-dihydropterin (R03504, EC 4.1.2.25). Catalysed by 7,8-dihydroneopterin aldolase/epimerase/oxygenase: A6C57_21515.
8. 6-(Hydroxymethyl)-7,8-dihydropterin <=> 6-Hydroxymethyl-7,8-dihydropterin diphosphate. ATP + 6-(Hydroxymethyl)-7,8-dihydropterin <=> AMP + 6-Hydroxymethyl-7,8-dihydropterin diphosphate (R03503, EC 2.7.6.3). Catalysed by 2-amino-4-hydroxy-6-hydroxymethyldihydropteridine diphosphokinase: A6C57_08345.
9. From the product of step 7: 6-(Hydroxymethyl)-7,8-dihydropterin <=> Dihydropteroate. 6-(Hydroxymethyl)-7,8-dihydropterin + 4-Aminobenzoate <=> Dihydropteroate + H2O (R03066, EC 2.5.1.15). Catalysed by dihydropteroate synthase: A6C57_23795.
10. From the product of step 8: 6-Hydroxymethyl-7,8-dihydropterin diphosphate <=> Dihydropteroate. 6-Hydroxymethyl-7,8-dihydropterin diphosphate + 4-Aminobenzoate <=> Diphosphate + Dihydropteroate (R03067, EC 2.5.1.15). Catalysed by dihydropteroate synthase: A6C57_23795.
11. Dihydropteroate <=> Dihydrofolate. ATP + Dihydropteroate + L-Glutamate <=> ADP + Orthophosphate + Dihydrofolate (R02237, EC 6.3.2.12, 6.3.2.17). Catalysed by dihydrofolate synthase / folylpolyglutamate synthase: A6C57_19955.
12. Dihydrofolate <=> Tetrahydrofolate. Tetrahydrofolate + NAD+ <=> Dihydrofolate + NADH + H+ (R00936, EC 1.5.1.3). Catalysed by dihydrofolate reductase: A6C57_11210. Alternatively: Tetrahydrofolate + NADP+ <=> Dihydrofolate + NADPH + H+ (R00939, EC 1.5.1.3). Catalysed by dihydrofolate reductase: A6C57_11210.

Reaction sequence 5
1. beta-D-Glucose 6-phosphate <=> D-Glucono-1,5-lactone 6-phosphate. beta-D-Glucose 6-phosphate + NADP+ <=> D-Glucono-1,5-lactone 6-phosphate + NADPH + H+ (R02736, EC 1.1.1.363, 1.1.1.49). Catalysed by glucose-6-phosphate 1-dehydrogenase: A6C57_20855. Alternatively: beta-D-Glucose 6-phosphate + NAD+ <=> D-Glucono-1,5-lactone 6-phosphate + NADH + H+ (R10907, EC 1.1.1.363). Catalysed by glucose-6-phosphate 1-dehydrogenase: A6C57_20855.
2. D-Glucono-1,5-lactone 6-phosphate <=> 6-Phospho-D-gluconate. D-Glucono-1,5-lactone 6-phosphate + H2O <=> 6-Phospho-D-gluconate (R02035, EC 3.1.1.31). Catalysed by 6-phosphogluconolactonase: A6C57_20850; 6-phosphogluconolactonase: A6C57_04560.
3. 6-Phospho-D-gluconate <=> D-Ribulose 5-phosphate. 6-Phospho-D-gluconate + NADP+ <=> D-Ribulose 5-phosphate + CO2 + NADPH + H+ (R01528, EC 1.1.1.44). Catalysed by 6-phosphogluconate dehydrogenase: A6C57_20350. Alternatively: 6-Phospho-D-gluconate + NAD+ <=> D-Ribulose 5-phosphate + CO2 + NADH + H+ (R10221, EC 1.1.1.343). Catalysed by 6-phosphogluconate dehydrogenase: A6C57_20350.
4. D-Ribulose 5-phosphate <=> D-Xylulose 5-phosphate (R01529, EC 5.1.3.1). Catalysed by ribulose-phosphate 3-epimerase: A6C57_20020.
5. From the product of step 3: D-Ribulose 5-phosphate <=> D-Ribose 5-phosphate. D-Ribose 5-phosphate <=> D-Ribulose 5-phosphate (R01056, EC 5.3.1.6). Catalysed by ribose 5-phosphate isomerase B: A6C57_07415.
6. D-Ribose 5-phosphate + D-Xylulose 5-phosphate <=> Sedoheptulose 7-phosphate + D-Glyceraldehyde 3-phosphate. Sedoheptulose 7-phosphate + D-Glyceraldehyde 3-phosphate <=> D-Ribose 5-phosphate + D-Xylulose 5-phosphate (R01641, EC 2.2.1.1). Catalysed by transketolase: A6C57_02395, A6C57_02410.
7. Sedoheptulose 7-phosphate + D-Glyceraldehyde 3-phosphate <=> D-Erythrose 4-phosphate + D-Fructose 6-phosphate (R08575, EC 2.2.1.2). Catalysed by transaldolase: A6C57_20920.
8. D-Erythrose 4-phosphate + D-Xylulose 5-phosphate <=> D-Fructose 6-phosphate + D-Glyceraldehyde 3-phosphate. D-Fructose 6-phosphate + D-Glyceraldehyde 3-phosphate <=> D-Erythrose 4-phosphate + D-Xylulose 5-phosphate (R01067, EC 2.2.1.1). Catalysed by transketolase: A6C57_02395, A6C57_02410.
9. D-Fructose 6-phosphate <=> alpha-D-Glucose 6-phosphate. alpha-D-Glucose 6-phosphate <=> D-Fructose 6-phosphate (R13199, EC 5.3.1.9). Catalysed by glucose-6-phosphate isomerase: pgi (A6C57_16520).
10. alpha-D-Glucose 6-phosphate <=> beta-D-Glucose 6-phosphate (R02739, EC 5.3.1.9). Catalysed by glucose-6-phosphate isomerase: pgi.

Reaction sequence 6
1. L-Glutamate <=> L-Glutamyl-tRNA(Glu). tRNA(Glu) + L-Glutamate + ATP <=> L-Glutamyl-tRNA(Glu) + Diphosphate + AMP (R05578, EC 6.1.1.17). Catalysed by glutamyl-tRNA synthetase: A6C57_06050, A6C57_19195.
2. L-Glutamyl-tRNA(Glu) <=> (S)-4-Amino-5-oxopentanoate. L-Glutamyl-tRNA(Glu) + NADPH + H+ <=> (S)-4-Amino-5-oxopentanoate + tRNA(Glu) + NADP+ (R04109, EC 1.2.1.70). Catalysed by glutamyl-tRNA reductase: A6C57_03990.
3. (S)-4-Amino-5-oxopentanoate <=> 5-Aminolevulinate. 5-Aminolevulinate <=> (S)-4-Amino-5-oxopentanoate (R02272, EC 5.4.3.8). Catalysed by glutamate-1-semialdehyde 2,1-aminomutase: A6C57_23200.
4. 5-Aminolevulinate <=> Porphobilinogen. 2 5-Aminolevulinate <=> Porphobilinogen + 2 H2O (R00036, EC 4.2.1.24). Catalysed by porphobilinogen synthase: A6C57_05820.
5. Porphobilinogen <=> Hydroxymethylbilane. 4 Porphobilinogen + H2O <=> Hydroxymethylbilane + 4 Ammonia (R00084, EC 2.5.1.61). Catalysed by hydroxymethylbilane synthase: A6C57_08870.
6. Hydroxymethylbilane <=> Uroporphyrinogen III. Hydroxymethylbilane <=> Uroporphyrinogen III + H2O (R03165, EC 4.2.1.75). Catalysed by uroporphyrinogen-III synthase: A6C57_16320.
7. Uroporphyrinogen III <=> Coproporphyrinogen III. Uroporphyrinogen III <=> Coproporphyrinogen III + 4 CO2 (R03197, EC 4.1.1.37). Catalysed by uroporphyrinogen decarboxylase: hemE (A6C57_05750).
8. Coproporphyrinogen III <=> Protoporphyrinogen IX. Coproporphyrinogen III + Oxygen <=> Protoporphyrinogen IX + 2 CO2 + 2 H2O (R03220, EC 1.3.3.3). Catalysed by coproporphyrinogen III oxidase: A6C57_24430. Alternatively: Coproporphyrinogen III + 2 S-Adenosyl-L-methionine <=> Protoporphyrinogen IX + 2 CO2 + 2 L-Methionine + 2 5'-Deoxyadenosine (R06895, EC 1.3.98.3). Catalysed by oxygen-independent coproporphyrinogen III oxidase: A6C57_05110.
9. Protoporphyrinogen IX <=> Protoporphyrin. Protoporphyrinogen IX + 3 Oxygen <=> Protoporphyrin + 3 Hydrogen peroxide (R03222, EC 1.3.3.4). Catalysed by protoporphyrinogen/coproporphyrinogen III oxidase: A6C57_15160. Alternatively: Protoporphyrinogen IX + 3 Acceptor <=> Protoporphyrin + 3 Reduced acceptor (R12605, EC 1.3.99.-). Catalysed by protoporphyrinogen IX oxidase: A6C57_05085.
10. Protoporphyrin <=> Heme. Protoporphyrin + Fe2+ <=> Heme + 2 H+ (R00310, EC 4.98.1.1). Catalysed by protoporphyrin/coproporphyrin ferrochelatase: A6C57_13920.

Reaction sequence 7
1. Pyruvate <=> (S)-2-Acetolactate. (S)-2-Acetolactate + CO2 <=> 2 Pyruvate (R00226, EC 2.2.1.6). Catalysed by acetolactate synthase I/II/III large subunit: A6C57_06865; acetolactate synthase I/III small subunit: A6C57_06860.
2. (S)-2-Acetolactate <=> 3-Hydroxy-3-methyl-2-oxobutanoic acid (R05071, EC 1.1.1.86). Catalysed by ketol-acid reductoisomerase: A6C57_06850.
3. 3-Hydroxy-3-methyl-2-oxobutanoic acid => (R)-2,3-Dihydroxy-3-methylbutanoate. (R)-2,3-Dihydroxy-3-methylbutanoate + NADP+ <=> 3-Hydroxy-3-methyl-2-oxobutanoic acid + NADPH + H+ (R04440, EC 1.1.1.86). Catalysed by ketol-acid reductoisomerase: A6C57_06850.
* Alternative to steps 2-3: (S)-2-Acetolactate => (R)-2,3-Dihydroxy-3-methylbutanoate. (R)-2,3-Dihydroxy-3-methylbutanoate + NADP+ <=> (S)-2-Acetolactate + NADPH + H+ (R04439, EC 1.1.1.86). Catalysed by ketol-acid reductoisomerase: A6C57_06850.
4. (R)-2,3-Dihydroxy-3-methylbutanoate <=> 3-Methyl-2-oxobutanoic acid. (R)-2,3-Dihydroxy-3-methylbutanoate <=> 3-Methyl-2-oxobutanoic acid + H2O (R04441, EC 4.2.1.9). Catalysed by dihydroxy-acid dehydratase: A6C57_06875.
5. 3-Methyl-2-oxobutanoic acid <=> L-Valine. L-Valine + 2-Oxoglutarate <=> 3-Methyl-2-oxobutanoic acid + L-Glutamate (R01214, EC 2.6.1.42). Catalysed by branched-chain amino acid aminotransferase: A6C57_05600.
6. New starting compound: 2-Oxobutanoate <=> (S)-2-Aceto-2-hydroxybutanoate. Pyruvate + 2-Oxobutanoate <=> (S)-2-Aceto-2-hydroxybutanoate + CO2 (R08648, EC 2.2.1.6). Catalysed by acetolactate synthase I/II/III large subunit: A6C57_06865; acetolactate synthase I/III small subunit: A6C57_06860.
7. (S)-2-Aceto-2-hydroxybutanoate <=> (R)-3-Hydroxy-3-methyl-2-oxopentanoate (R05069, EC 1.1.1.86). Catalysed by ketol-acid reductoisomerase: A6C57_06850.
8. (R)-3-Hydroxy-3-methyl-2-oxopentanoate => (R)-2,3-Dihydroxy-3-methylpentanoate. (R)-2,3-Dihydroxy-3-methylpentanoate + NADP+ <=> (R)-3-Hydroxy-3-methyl-2-oxopentanoate + NADPH + H+ (R05068, EC 1.1.1.86). Catalysed by ketol-acid reductoisomerase: A6C57_06850.
9. (R)-2,3-Dihydroxy-3-methylpentanoate <=> (S)-3-Methyl-2-oxopentanoic acid. (R)-2,3-Dihydroxy-3-methylpentanoate <=> (S)-3-Methyl-2-oxopentanoic acid + H2O (R05070, EC 4.2.1.9). Catalysed by dihydroxy-acid dehydratase: A6C57_06875.
10. (S)-3-Methyl-2-oxopentanoic acid <=> L-Isoleucine. L-Isoleucine + 2-Oxoglutarate <=> (S)-3-Methyl-2-oxopentanoic acid + L-Glutamate (R02199, EC 2.6.1.42). Catalysed by branched-chain amino acid aminotransferase: A6C57_05600.

Reaction sequence 8
1. 5-Phospho-alpha-D-ribose 1-diphosphate + L-Glutamine <=> 5-Phosphoribosylamine. 5-Phosphoribosylamine + Diphosphate + L-Glutamate <=> L-Glutamine + 5-Phospho-alpha-D-ribose 1-diphosphate + H2O (R01072, EC 2.4.2.14). Catalysed by amidophosphoribosyltransferase: A6C57_14775.
2. 5-Phosphoribosylamine <=> 5'-Phosphoribosylglycinamide. ATP + 5-Phosphoribosylamine + Glycine <=> ADP + Orthophosphate + 5'-Phosphoribosylglycinamide (R04144, EC 6.3.4.13). Catalysed by phosphoribosylamine---glycine ligase: A6C57_06020.
3. 5'-Phosphoribosylglycinamide <=> 5'-Phosphoribosyl-N-formylglycinamide. 10-Formyltetrahydrofolate + 5'-Phosphoribosylglycinamide <=> Tetrahydrofolate + 5'-Phosphoribosyl-N-formylglycinamide (R04325, EC 2.1.2.2). Catalysed by phosphoribosylglycinamide formyltransferase 1: A6C57_20960.

This pathway is Metabolic pathways - Fibrella sp. ES10-3-2-2.
KEGG pathway fib01100
Class: Pathway map
